AGORA2 Streptococcus agalactiae SS1219: Pentose and glucuronate interconversions
Organism: Streptococcus agalactiae SS1219
19 reactions and 23 genes.

reaction | equation | compartment | EC | gene rule | PMID
ABNTHL: D-Arabinonate hydro-lyase | D-Arabinonate <=> 2-Dehydro-3-deoxy-D-xylonate + H2O | cytosol | - | WP_001270882.1 | -
ABTOXy: L-arabinitol:NADP oxidoreductase | L-arabinitol + NADP+ <=> L-arabinose + H+ + NADPH | cytosol | 1.1.1.21 | GBS1219_RS06670 | -
ARAI: L-arabinose isomerase | L-arabinose <=> L-Ribulose | cytosol | 5.3.1.4 | GBS1219_RS05215 or WP_001294263.1 or GBS1219_RS05375 | -
DOGDH: 2-deoxy-D-gluconate 3-dehydrogenase | 2-Deoxy-D-gluconate + NAD+ <=> 3-Dehydro-2-deoxy-D-gluconate + H+ + NADH | cytosol | - | GBS1219_RS07535 | -
GDPGALP: GDP-L-galactose phosphorylase | phosphate + GDP-L-galactose <=> D-galactopyranose 1-phosphate + GDP + H+ | cytosol | - | WP_001238953.1 | -
GLCNOR: D-Gluconate:NAD+ 5-oxidoreductase | D-gluconate + NAD+ <=> 5-Dehydro-D-gluconate + H+ + NADH | cytosol | - | WP_000139171.1 | -
GLHAH: D-Galactono-1,4-lactone hydroxyacylhydrolase | gamma-D-Galactonolactone + H2O <=> D-Galactonate + H+ | cytosol | - | WP_000240197.1 | -
GUI1: glucuronate isomerase (D-glucuronate) | D-glucuronate <=> D-Fructuronate | cytosol | 5.3.1.12 | WP_000143780.1 or GBS1219_RS02330 | -
MANAO: Mannonate oxidoreductase | D-Mannonate + NAD+ <=> D-Fructuronate + H+ + NADH | cytosol | 1.1.1.57 | GBS1219_RS02320 | -
GUI2: glucuronate isomerase (D-galacturonate) | D-Galacturonate <=> D-Tagaturonate | cytosol | 5.3.1.12 | GBS1219_RS02330 or WP_000143780.1 | -
MNNH: D-mannonate hydrolyase | D-Mannonate => 2-Dehydro-3-deoxy-D-gluconate + H2O | cytosol | 4.2.1.8 | GBS1219_RS02325 or WP_000426047.1 | -
DDGLK: 2-dehydro-3-deoxygluconokinase | 2-Dehydro-3-deoxy-D-gluconate + ATP => 2-Dehydro-3-deoxy-D-gluconate 6-phosphate + ADP + H+ | cytosol | 2.7.1.178, 2.7.1.45 | GBS1219_RS07545 or GBS1219_RS09495 | -
DGC3D2: 2-deoxy-D-gluconate 3-dehydrogenase | 2-Dehydro-3-deoxy-D-gluconate + NAD+ <=> 2,5-Diketo-3-deoxy-D-gluconate + H+ + NADH | cytosol | - | GBS1219_RS07535 | -
RB5PE: L-ribulose-5-phosphate 3-epimerase | L-Ribulose 5-phosphate <=> L-Xylulose 5-phosphate | cytosol | 5.1.3.22, 5.-.-.- | 1265684.3.1362_38.peg | -
RBP4E: L-ribulose-phosphate 4-epimerase | L-Ribulose 5-phosphate <=> D-xylulose 5-phosphate(2-) | cytosol | 5.1.3.4 | WP_001129976.1 or GBS1219_RS05890 | -
RMPA2: Rhamnulose-1-phosphate aldolase (xylulose-1-phosphate) | L-Xylulose 1-phosphate => Dihydroxyacetone phosphate + glycolaldehyde | cytosol | 4.1.2.19 | GBS1219_RS03185 | -
UCPGPT: UDP galactose:undecaprenyl-phosphate galactose phosphotransferase | Undecaprenyl phosphate + UDP-D-galactose(2-) <=> alpha-D-Galactosyl-diphosphoundecaprenol + UMP | cytosol | - | GBS1219_RS03945 | -
UDPG46HL: UDP-glucose 4,6-hydro-lyase (UDP-4-dehydro-6-deoxy-D-glucose-forming) | UDPglucose <=> H2O + UDP-4-dehydro-6-deoxy-D-glucose | cytosol | - | WP_000426047.1 or GBS1219_RS02325 | -
XYLI1: xylose isomerase | aldehydo-D-xylose <=> D-xylulose | cytosol | 5.3.1.5 | QOR44_RS02235 [WP_000148892.1] or GBS1219_RS02540 | -